AGORA2 Enterococcus faecium E1627: NAD metabolism
Organism: Enterococcus faecium E1627
10 reactions and 8 genes.

1. NAD Kinase, EC 2.7.1.23
   ATP + NAD+ → ADP + H+ + NADP+  (cytosol)
   Genes: OIS_RS14930
   Rhea 18632; KEGG R00104; MetaNetX MNXR101882

2. NAD kinase (dTTP), EC 2.7.1.23
   dTTP + NAD+ → dTDP + H+ + NADP+  (cytosol)
   Genes: OIS_RS14930
   MetaNetX MNXR94325

3. NADH peroxidase
   Hydrogen peroxide + H+ + NADH → 2 H2O + NAD+  (cytosol)
   Genes: OIS_RS12985

4. Purine-Nucleoside Phosphorylase, EC 2.4.2.-, 2.4.2.1
   phosphate + N-Ribosylnicotinamide ⇌ H+ + Nicotinamide + alpha-D-Ribose 1-phosphate  (cytosol)
   Genes: OIS_RS14405 or OIS_RS14400
   KEGG R02294; MetaNetX MNXR103048

5. nicotinamidase, EC 3.5.1.19
   H2O + Nicotinamide → Nicotinate + Ammonium  (cytosol)
   Genes: OIS_RS12170
   MetaNetX MNXR83458

6. NAPRTase, EC 2.4.2.11
   H+ + Nicotinate + 5-Phospho-alpha-D-ribose 1-diphosphate → Nicotinate D-ribonucleotide + Diphosphate  (cytosol)
   Genes: OIS_RS15340
   MetaNetX MNXR101910

7. Nicotinate-Nucleotide Adenylyltransferase, EC 2.7.7.1, 2.7.7.18
   ATP + H+ + Nicotinate D-ribonucleotide → Deamino-NAD+ + Diphosphate  (cytosol)
   Genes: 1138908.3.2043_4.peg
   Rhea 22863; KEGG R03005; MetaNetX MNXR101978

8. NAD synthase (nh3), EC 6.3.1.5, 6.3.5.1
   ATP + Deamino-NAD+ + Ammonium → AMP + H+ + NAD+ + Diphosphate  (cytosol)
   Genes: 1138908.3.1876.peg
   Rhea 21191; KEGG R00189; MetaNetX MNXR101897

9. Nicotinate-nucleotide dimethylbenzimidazole phosphoribosyltransferase, EC 2.4.2.21
   5,6-Dimethylbenzimidazole + Nicotinate D-ribonucleotide → N1-(5-Phospho-alpha-D-ribosyl)-5,6-dimethylbenzimidazole + H+ + Nicotinate  (cytosol)
   MetaNetX MNXR3837

10. nucleotide phosphatase, EC 2.4.2.1
   H+ + Nicotinate + alpha-D-Ribose 1-phosphate ⇌ Nicotinate D-ribonucleoside + phosphate  (cytosol)
   Genes: OIS_RS14400 or OIS_RS14405
   MetaNetX MNXR3856